One subsystem of modelKMX_BGL (edkerk/pcSecYeastSpecies), a genome-scale metabolic model of an organism or community that the file does not name: 21465 reactions and 269 genes (part 93 of 97).
The model file names no subsystems; reactions are grouped by the subsystem or pathway that their identifiers have in BiGG, VMH, KEGG or MetaCyc, so a group may be only a fragment of its pathway.

19961. symport: spermidine, H+ [e]=>[c]
   H+ [extracellular] + spermidine [extracellular] => H+ [cytoplasm] + spermidine [cytoplasm]
   Genes: KLMA_80006

19962. symport: spermidine, H+ [e]=>[c]
   H+ [extracellular] + spermidine [extracellular] => H+ [cytoplasm] + spermidine [cytoplasm]
   Genes: KLMA_80007

19963. symport: spermidine, H+ [e]=>[c]
   H+ [extracellular] + spermidine [extracellular] => H+ [cytoplasm] + spermidine [cytoplasm]
   Genes: KLMA_10102

19964. symport: spermidine, H+ [e]=>[c]
   H+ [extracellular] + spermidine [extracellular] => H+ [cytoplasm] + spermidine [cytoplasm]
   Genes: KLMA_70424

19965. symport: spermidine, H+ [e]=>[c]
   H+ [extracellular] + spermidine [extracellular] => H+ [cytoplasm] + spermidine [cytoplasm]
   Genes: KLMA_80233

19966. symport: spermidine, H+ [e]=>[c]
   H+ [extracellular] + spermidine [extracellular] => H+ [cytoplasm] + spermidine [cytoplasm]
   Genes: KLMA_70152

19967. symport: spermidine, H+ [e]=>[c]
   H+ [extracellular] + spermidine [extracellular] => H+ [cytoplasm] + spermidine [cytoplasm]
   Genes: KLMA_80122

19968. symport: spermidine, H+ [e]=>[c]
   H+ [extracellular] + spermidine [extracellular] => H+ [cytoplasm] + spermidine [cytoplasm]
   Genes: KLMA_40123

19969. symport: spermidine, H+ [e]=>[c]
   H+ [extracellular] + spermidine [extracellular] => H+ [cytoplasm] + spermidine [cytoplasm]
   Genes: KLMA_10005

19970. antiport: H+, spermidine [e]<=>[c]
   H+ [cytoplasm] + spermidine [extracellular] => spermidine [cytoplasm] + H+ [extracellular]
   Genes: KLMA_10789

19971. antiport: H+, spermidine [e]<=>[c]
   H+ [cytoplasm] + spermidine [extracellular] => spermidine [cytoplasm] + H+ [extracellular]
   Genes: KLMA_50233

19972. antiport: H+, spermidine [e]<=>[c]
   H+ [cytoplasm] + spermidine [extracellular] => spermidine [cytoplasm] + H+ [extracellular]
   Genes: KLMA_40096

19973. antiport: H+, spermidine [e]<=>[c]
   H+ [cytoplasm] + spermidine [extracellular] => spermidine [cytoplasm] + H+ [extracellular]
   Genes: KLMA_20544

19974. antiport: H+, spermidine [e]<=>[c]
   H+ [cytoplasm] + spermidine [extracellular] => spermidine [cytoplasm] + H+ [extracellular]
   Genes: KLMA_10386

19975. symport: spermine, H+ [e]=>[c]
   H+ [extracellular] + spermine [extracellular] => H+ [cytoplasm] + spermine [cytoplasm]
   Genes: KLMA_50040

19976. antiport: spermine, H+ [e]<=>[c]
   spermine [cytoplasm] + H+ [extracellular] => H+ [cytoplasm] + spermine [extracellular]
   Genes: KLMA_10789

19977. symport: spermine, H+ [e]=>[c]
   H+ [extracellular] + spermine [extracellular] => H+ [cytoplasm] + spermine [cytoplasm]
   Genes: KLMA_20833

19978. antiport: spermine, H+ [e]<=>[c]
   spermine [cytoplasm] + H+ [extracellular] => H+ [cytoplasm] + spermine [extracellular]
   Genes: KLMA_50233

19979. symport: spermine, H+ [e]=>[c]
   H+ [extracellular] + spermine [extracellular] => H+ [cytoplasm] + spermine [cytoplasm]
   Genes: KLMA_50637

19980. antiport: spermine, H+ [e]<=>[c]
   spermine [cytoplasm] + H+ [extracellular] => H+ [cytoplasm] + spermine [extracellular]
   Genes: KLMA_40096

19981. symport: spermine, H+ [e]=>[c]
   H+ [extracellular] + spermine [extracellular] => H+ [cytoplasm] + spermine [cytoplasm]
   Genes: KLMA_10106

19982. antiport: spermine, H+ [e]<=>[c]
   spermine [cytoplasm] + H+ [extracellular] => H+ [cytoplasm] + spermine [extracellular]
   Genes: KLMA_20544

19983. symport: spermine, H+ [e]=>[c]
   H+ [extracellular] + spermine [extracellular] => H+ [cytoplasm] + spermine [cytoplasm]
   Genes: KLMA_60074

19984. antiport: spermine, H+ [e]<=>[c]
   spermine [cytoplasm] + H+ [extracellular] => H+ [cytoplasm] + spermine [extracellular]
   Genes: KLMA_10386

19985. symport: spermine, H+ [e]=>[c]
   H+ [extracellular] + spermine [extracellular] => H+ [cytoplasm] + spermine [cytoplasm]
   Genes: KLMA_10394

19986. symport: spermine, H+ [e]=>[c]
   H+ [extracellular] + spermine [extracellular] => H+ [cytoplasm] + spermine [cytoplasm]
   Genes: KLMA_10071

19987. symport: spermine, H+ [e]=>[c]
   H+ [extracellular] + spermine [extracellular] => H+ [cytoplasm] + spermine [cytoplasm]
   Genes: KLMA_80054

19988. symport: spermine, H+ [e]=>[c]
   H+ [extracellular] + spermine [extracellular] => H+ [cytoplasm] + spermine [cytoplasm]
   Genes: KLMA_30509

19989. symport: spermine, H+ [e]=>[c]
   H+ [extracellular] + spermine [extracellular] => H+ [cytoplasm] + spermine [cytoplasm]
   Genes: KLMA_10107

19990. symport: spermine, H+ [e]=>[c]
   H+ [extracellular] + spermine [extracellular] => H+ [cytoplasm] + spermine [cytoplasm]
   Genes: KLMA_30073

19991. symport: spermine, H+ [e]=>[c]
   H+ [extracellular] + spermine [extracellular] => H+ [cytoplasm] + spermine [cytoplasm]
   Genes: KLMA_70214

19992. symport: spermine, H+ [e]=>[c]
   H+ [extracellular] + spermine [extracellular] => H+ [cytoplasm] + spermine [cytoplasm]
   Genes: KLMA_30017

19993. symport: spermine, H+ [e]=>[c]
   H+ [extracellular] + spermine [extracellular] => H+ [cytoplasm] + spermine [cytoplasm]
   Genes: KLMA_60221

19994. symport: spermine, H+ [e]=>[c]
   H+ [extracellular] + spermine [extracellular] => H+ [cytoplasm] + spermine [cytoplasm]
   Genes: KLMA_50232

19995. symport: spermine, H+ [e]=>[c]
   H+ [extracellular] + spermine [extracellular] => H+ [cytoplasm] + spermine [cytoplasm]
   Genes: KLMA_30352

19996. symport: spermine, H+ [e]=>[c]
   H+ [extracellular] + spermine [extracellular] => H+ [cytoplasm] + spermine [cytoplasm]
   Genes: KLMA_50507

19997. symport: spermine, H+ [e]=>[c]
   H+ [extracellular] + spermine [extracellular] => H+ [cytoplasm] + spermine [cytoplasm]
   Genes: KLMA_10532

19998. symport: spermine, H+ [e]=>[c]
   H+ [extracellular] + spermine [extracellular] => H+ [cytoplasm] + spermine [cytoplasm]
   Genes: KLMA_10386

19999. symport: spermine, H+ [e]=>[c]
   H+ [extracellular] + spermine [extracellular] => H+ [cytoplasm] + spermine [cytoplasm]
   Genes: KLMA_70384

20000. symport: spermine, H+ [e]=>[c]
   H+ [extracellular] + spermine [extracellular] => H+ [cytoplasm] + spermine [cytoplasm]
   Genes: KLMA_80006

20001. symport: spermine, H+ [e]=>[c]
   H+ [extracellular] + spermine [extracellular] => H+ [cytoplasm] + spermine [cytoplasm]
   Genes: KLMA_80007

20002. symport: spermine, H+ [e]=>[c]
   H+ [extracellular] + spermine [extracellular] => H+ [cytoplasm] + spermine [cytoplasm]
   Genes: KLMA_10102

20003. symport: spermine, H+ [e]=>[c]
   H+ [extracellular] + spermine [extracellular] => H+ [cytoplasm] + spermine [cytoplasm]
   Genes: KLMA_70424

20004. symport: spermine, H+ [e]=>[c]
   H+ [extracellular] + spermine [extracellular] => H+ [cytoplasm] + spermine [cytoplasm]
   Genes: KLMA_80233

20005. symport: spermine, H+ [e]=>[c]
   H+ [extracellular] + spermine [extracellular] => H+ [cytoplasm] + spermine [cytoplasm]
   Genes: KLMA_70152

20006. symport: spermine, H+ [e]=>[c]
   H+ [extracellular] + spermine [extracellular] => H+ [cytoplasm] + spermine [cytoplasm]
   Genes: KLMA_80122

20007. symport: spermine, H+ [e]=>[c]
   H+ [extracellular] + spermine [extracellular] => H+ [cytoplasm] + spermine [cytoplasm]
   Genes: KLMA_40123

20008. symport: spermine, H+ [e]=>[c]
   H+ [extracellular] + spermine [extracellular] => H+ [cytoplasm] + spermine [cytoplasm]
   Genes: KLMA_10005

20009. antiport: spermine, H+ [e]<=>[c]
   H+ [cytoplasm] + spermine [extracellular] => spermine [cytoplasm] + H+ [extracellular]
   Genes: KLMA_10789

20010. antiport: spermine, H+ [e]<=>[c]
   H+ [cytoplasm] + spermine [extracellular] => spermine [cytoplasm] + H+ [extracellular]
   Genes: KLMA_50233

20011. antiport: spermine, H+ [e]<=>[c]
   H+ [cytoplasm] + spermine [extracellular] => spermine [cytoplasm] + H+ [extracellular]
   Genes: KLMA_40096

20012. antiport: spermine, H+ [e]<=>[c]
   H+ [cytoplasm] + spermine [extracellular] => spermine [cytoplasm] + H+ [extracellular]
   Genes: KLMA_20544

20013. antiport: spermine, H+ [e]<=>[c]
   H+ [cytoplasm] + spermine [extracellular] => spermine [cytoplasm] + H+ [extracellular]
   Genes: KLMA_10386

20014. symport: uridine, H+ [e]=>[c]
   H+ [extracellular] + uridine [extracellular] => H+ [cytoplasm] + uridine [cytoplasm]
   Genes: KLMA_70083

20015. diffusion: uridine [e]<=>[c]
   uridine [cytoplasm] => uridine [extracellular]
   Genes: KLMA_30234

20016. symport: uridine, H+ [e]=>[c]
   H+ [extracellular] + uridine [extracellular] => H+ [cytoplasm] + uridine [cytoplasm]
   Genes: KLMA_10654

20017. symport: uridine, H+ [e]=>[c]
   H+ [extracellular] + uridine [extracellular] => H+ [cytoplasm] + uridine [cytoplasm]
   Genes: KLMA_20221

20018. symport: uridine, H+ [e]=>[c]
   H+ [extracellular] + uridine [extracellular] => H+ [cytoplasm] + uridine [cytoplasm]
   Genes: KLMA_50049

20019. symport: uridine, H+ [e]=>[c]
   H+ [extracellular] + uridine [extracellular] => H+ [cytoplasm] + uridine [cytoplasm]
   Genes: KLMA_80015

20020. diffusion: uridine [e]<=>[c]
   uridine [extracellular] => uridine [cytoplasm]
   Genes: KLMA_30234

20021. antiport: (R)-carnitine vs H+ [c]<=>[m]
   H+ [mitochondrion] + (R)-carnitine [cytoplasm] => H+ [cytoplasm] + (R)-carnitine [mitochondrion]
   Genes: KLMA_80068

20022. antiport: (R)-carnitine vs H+ [c]<=>[m]
   H+ [cytoplasm] + (R)-carnitine [mitochondrion] => H+ [mitochondrion] + (R)-carnitine [cytoplasm]
   Genes: KLMA_80068

20023. antiport: (R)-carnitine vs H+ [c]<=>[m]
   H+ [mitochondrion] + (R)-carnitine [cytoplasm] => H+ [cytoplasm] + (R)-carnitine [mitochondrion]
   Genes: KLMA_70354

20024. antiport: (R)-carnitine vs H+ [c]<=>[m]
   H+ [cytoplasm] + (R)-carnitine [mitochondrion] => H+ [mitochondrion] + (R)-carnitine [cytoplasm]
   Genes: KLMA_70354

20025. antiport: (R)-carnitine vs H+ [c]<=>[m]
   H+ [mitochondrion] + (R)-carnitine [cytoplasm] => H+ [cytoplasm] + (R)-carnitine [mitochondrion]
   Genes: KLMA_60531

20026. antiport: (R)-carnitine vs H+ [c]<=>[m]
   H+ [cytoplasm] + (R)-carnitine [mitochondrion] => H+ [mitochondrion] + (R)-carnitine [cytoplasm]
   Genes: KLMA_60531

20027. antiport: (R)-carnitine vs H+ [c]<=>[m]
   H+ [mitochondrion] + (R)-carnitine [cytoplasm] => H+ [cytoplasm] + (R)-carnitine [mitochondrion]
   Genes: KLMA_80106

20028. antiport: (R)-carnitine vs H+ [c]<=>[m]
   H+ [cytoplasm] + (R)-carnitine [mitochondrion] => H+ [mitochondrion] + (R)-carnitine [cytoplasm]
   Genes: KLMA_80106

20029. antiport: (R)-carnitine vs H+ [c]<=>[m]
   H+ [mitochondrion] + (R)-carnitine [cytoplasm] => H+ [cytoplasm] + (R)-carnitine [mitochondrion]
   Genes: KLMA_60041

20030. antiport: (R)-carnitine vs H+ [c]<=>[m]
   H+ [cytoplasm] + (R)-carnitine [mitochondrion] => H+ [mitochondrion] + (R)-carnitine [cytoplasm]
   Genes: KLMA_60041

20031. antiport: (R)-carnitine vs H+ [c]<=>[m]
   H+ [mitochondrion] + (R)-carnitine [cytoplasm] => H+ [cytoplasm] + (R)-carnitine [mitochondrion]
   Genes: KLMA_30093

20032. antiport: (R)-carnitine vs H+ [c]<=>[m]
   H+ [cytoplasm] + (R)-carnitine [mitochondrion] => H+ [mitochondrion] + (R)-carnitine [cytoplasm]
   Genes: KLMA_30093

20033. antiport: (R)-carnitine vs H+ [c]<=>[m]
   H+ [mitochondrion] + (R)-carnitine [cytoplasm] => H+ [cytoplasm] + (R)-carnitine [mitochondrion]
   Genes: KLMA_20795

20034. antiport: (R)-carnitine vs H+ [c]<=>[m]
   H+ [cytoplasm] + (R)-carnitine [mitochondrion] => H+ [mitochondrion] + (R)-carnitine [cytoplasm]
   Genes: KLMA_20795

20035. antiport: (R)-carnitine vs H+ [c]<=>[m]
   H+ [mitochondrion] + (R)-carnitine [cytoplasm] => H+ [cytoplasm] + (R)-carnitine [mitochondrion]
   Genes: KLMA_20485

20036. antiport: (R)-carnitine vs H+ [c]<=>[m]
   H+ [cytoplasm] + (R)-carnitine [mitochondrion] => H+ [mitochondrion] + (R)-carnitine [cytoplasm]
   Genes: KLMA_20485

20037. antiport: (R)-carnitine vs H+ [c]<=>[m]
   H+ [mitochondrion] + (R)-carnitine [cytoplasm] => H+ [cytoplasm] + (R)-carnitine [mitochondrion]
   Genes: KLMA_50433

20038. antiport: (R)-carnitine vs H+ [c]<=>[m]
   H+ [cytoplasm] + (R)-carnitine [mitochondrion] => H+ [mitochondrion] + (R)-carnitine [cytoplasm]
   Genes: KLMA_50433

20039. antiport: (R)-carnitine vs H+ [c]<=>[m]
   H+ [mitochondrion] + (R)-carnitine [cytoplasm] => H+ [cytoplasm] + (R)-carnitine [mitochondrion]
   Genes: KLMA_50396

20040. antiport: (R)-carnitine vs H+ [c]<=>[m]
   H+ [cytoplasm] + (R)-carnitine [mitochondrion] => H+ [mitochondrion] + (R)-carnitine [cytoplasm]
   Genes: KLMA_50396

20041. diffusion: (R)-carnitine [e]<=>[c]
   (R)-carnitine [cytoplasm] => (R)-carnitine [extracellular]
   Genes: KLMA_20691

20042. diffusion: (R)-carnitine [e]<=>[c]
   (R)-carnitine [extracellular] => (R)-carnitine [cytoplasm]
   Genes: KLMA_20691

20043. diffusion: (R)-carnitine [e]<=>[c]
   (R)-carnitine [cytoplasm] => (R)-carnitine [extracellular]
   Genes: KLMA_60040

20044. diffusion: (R)-carnitine [e]<=>[c]
   (R)-carnitine [extracellular] => (R)-carnitine [cytoplasm]
   Genes: KLMA_60040

20045. diffusion: (R)-carnitine [e]<=>[c]
   (R)-carnitine [cytoplasm] => (R)-carnitine [extracellular]
   Genes: KLMA_20459

20046. diffusion: (R)-carnitine [e]<=>[c]
   (R)-carnitine [extracellular] => (R)-carnitine [cytoplasm]
   Genes: KLMA_20459

20047. diffusion: (R)-carnitine [e]<=>[c]
   (R)-carnitine [cytoplasm] => (R)-carnitine [extracellular]
   Genes: KLMA_80367

20048. diffusion: (R)-carnitine [e]<=>[c]
   (R)-carnitine [extracellular] => (R)-carnitine [cytoplasm]
   Genes: KLMA_80367

20049. diffusion: (R)-carnitine [e]<=>[c]
   (R)-carnitine [cytoplasm] => (R)-carnitine [extracellular]
   Genes: KLMA_50592

20050. diffusion: (R)-carnitine [e]<=>[c]
   (R)-carnitine [extracellular] => (R)-carnitine [cytoplasm]
   Genes: KLMA_50592

20051. diffusion: (R)-carnitine [e]<=>[c]
   (R)-carnitine [cytoplasm] => (R)-carnitine [extracellular]
   Genes: KLMA_10712

20052. diffusion: (R)-carnitine [e]<=>[c]
   (R)-carnitine [extracellular] => (R)-carnitine [cytoplasm]
   Genes: KLMA_10712

20053. diffusion: (R)-carnitine [e]<=>[c]
   (R)-carnitine [cytoplasm] => (R)-carnitine [extracellular]
   Genes: KLMA_50274

20054. diffusion: (R)-carnitine [e]<=>[c]
   (R)-carnitine [extracellular] => (R)-carnitine [cytoplasm]
   Genes: KLMA_50274

20055. antiport: 2-oxoadipic acid vs H+ [c]<=>[m]
   H+ [mitochondrion] + 2-oxoadipic acid [cytoplasm] => H+ [cytoplasm] + 2-oxoadipic acid [mitochondrion]
   Genes: KLMA_70354

20056. antiport: 2-oxoadipic acid vs H+ [c]<=>[m]
   H+ [cytoplasm] + 2-oxoadipic acid [mitochondrion] => H+ [mitochondrion] + 2-oxoadipic acid [cytoplasm]
   Genes: KLMA_70354

20057. antiport: 2-oxoadipic acid vs H+ [c]<=>[m]
   H+ [mitochondrion] + 2-oxoadipic acid [cytoplasm] => H+ [cytoplasm] + 2-oxoadipic acid [mitochondrion]
   Genes: KLMA_60531

20058. antiport: 2-oxoadipic acid vs H+ [c]<=>[m]
   H+ [cytoplasm] + 2-oxoadipic acid [mitochondrion] => H+ [mitochondrion] + 2-oxoadipic acid [cytoplasm]
   Genes: KLMA_60531

20059. antiport: 2-oxoadipic acid vs H+ [c]<=>[m]
   H+ [mitochondrion] + 2-oxoadipic acid [cytoplasm] => H+ [cytoplasm] + 2-oxoadipic acid [mitochondrion]
   Genes: KLMA_60041

20060. antiport: 2-oxoadipic acid vs H+ [c]<=>[m]
   H+ [cytoplasm] + 2-oxoadipic acid [mitochondrion] => H+ [mitochondrion] + 2-oxoadipic acid [cytoplasm]
   Genes: KLMA_60041

20061. antiport: 2-oxoadipic acid vs H+ [c]<=>[m]
   H+ [mitochondrion] + 2-oxoadipic acid [cytoplasm] => H+ [cytoplasm] + 2-oxoadipic acid [mitochondrion]
   Genes: KLMA_30093

20062. antiport: 2-oxoadipic acid vs H+ [c]<=>[m]
   H+ [cytoplasm] + 2-oxoadipic acid [mitochondrion] => H+ [mitochondrion] + 2-oxoadipic acid [cytoplasm]
   Genes: KLMA_30093

20063. antiport: 2-oxoadipic acid vs H+ [c]<=>[m]
   H+ [mitochondrion] + 2-oxoadipic acid [cytoplasm] => H+ [cytoplasm] + 2-oxoadipic acid [mitochondrion]
   Genes: KLMA_20795

20064. antiport: 2-oxoadipic acid vs H+ [c]<=>[m]
   H+ [cytoplasm] + 2-oxoadipic acid [mitochondrion] => H+ [mitochondrion] + 2-oxoadipic acid [cytoplasm]
   Genes: KLMA_20795

20065. antiport: 2-oxoadipic acid vs H+ [c]<=>[m]
   H+ [mitochondrion] + 2-oxoadipic acid [cytoplasm] => H+ [cytoplasm] + 2-oxoadipic acid [mitochondrion]
   Genes: KLMA_20485

20066. antiport: 2-oxoadipic acid vs H+ [c]<=>[m]
   H+ [cytoplasm] + 2-oxoadipic acid [mitochondrion] => H+ [mitochondrion] + 2-oxoadipic acid [cytoplasm]
   Genes: KLMA_20485

20067. antiport: 2-oxoadipic acid vs H+ [c]<=>[m]
   H+ [mitochondrion] + 2-oxoadipic acid [cytoplasm] => H+ [cytoplasm] + 2-oxoadipic acid [mitochondrion]
   Genes: KLMA_50433

20068. antiport: 2-oxoadipic acid vs H+ [c]<=>[m]
   H+ [cytoplasm] + 2-oxoadipic acid [mitochondrion] => H+ [mitochondrion] + 2-oxoadipic acid [cytoplasm]
   Genes: KLMA_50433

20069. antiport: 2-oxoadipic acid vs H+ [c]<=>[m]
   H+ [mitochondrion] + 2-oxoadipic acid [cytoplasm] => H+ [cytoplasm] + 2-oxoadipic acid [mitochondrion]
   Genes: KLMA_80068

20070. antiport: 2-oxoadipic acid vs H+ [c]<=>[m]
   H+ [cytoplasm] + 2-oxoadipic acid [mitochondrion] => H+ [mitochondrion] + 2-oxoadipic acid [cytoplasm]
   Genes: KLMA_80068

20071. antiport: acetate vs H+ [c]<=>[e]
   acetate [cytoplasm] + H+ [extracellular] => H+ [cytoplasm] + acetate [extracellular]
   Genes: KLMA_10519

20072. antiport: acetate vs H+ [c]<=>[e]
   H+ [cytoplasm] + acetate [extracellular] => acetate [cytoplasm] + H+ [extracellular]
   Genes: KLMA_10519

20073. antiport: acetate vs H+ [c]<=>[e]
   acetate [cytoplasm] + H+ [extracellular] => H+ [cytoplasm] + acetate [extracellular]
   Genes: KLMA_10008

20074. antiport: acetate vs H+ [c]<=>[e]
   H+ [cytoplasm] + acetate [extracellular] => acetate [cytoplasm] + H+ [extracellular]
   Genes: KLMA_10008

20075. antiport: acetate vs H+ [c]<=>[e]
   acetate [cytoplasm] + H+ [extracellular] => H+ [cytoplasm] + acetate [extracellular]
   Genes: KLMA_10010

20076. antiport: acetate vs H+ [c]<=>[e]
   H+ [cytoplasm] + acetate [extracellular] => acetate [cytoplasm] + H+ [extracellular]
   Genes: KLMA_10010

20077. antiport: acetate vs H+ [c]<=>[e]
   acetate [cytoplasm] + H+ [extracellular] => H+ [cytoplasm] + acetate [extracellular]
   Genes: KLMA_40087

20078. antiport: acetate vs H+ [c]<=>[e]
   H+ [cytoplasm] + acetate [extracellular] => acetate [cytoplasm] + H+ [extracellular]
   Genes: KLMA_40087

20079. antiport: acetate vs H+ [c]<=>[e]
   acetate [cytoplasm] + H+ [extracellular] => H+ [cytoplasm] + acetate [extracellular]
   Genes: KLMA_40627

20080. antiport: acetate vs H+ [c]<=>[e]
   H+ [cytoplasm] + acetate [extracellular] => acetate [cytoplasm] + H+ [extracellular]
   Genes: KLMA_40627

20081. antiport: acetate vs H+ [c]<=>[e]
   acetate [cytoplasm] + H+ [extracellular] => H+ [cytoplasm] + acetate [extracellular]
   Genes: KLMA_30276

20082. antiport: acetate vs H+ [c]<=>[e]
   H+ [cytoplasm] + acetate [extracellular] => acetate [cytoplasm] + H+ [extracellular]
   Genes: KLMA_30276

20083. antiport: acetate vs H+ [c]<=>[e]
   acetate [cytoplasm] + H+ [extracellular] => H+ [cytoplasm] + acetate [extracellular]
   Genes: KLMA_20151

20084. antiport: acetate vs H+ [c]<=>[e]
   H+ [cytoplasm] + acetate [extracellular] => acetate [cytoplasm] + H+ [extracellular]
   Genes: KLMA_20151

20085. antiport: acetate vs H+ [c]<=>[e]
   acetate [cytoplasm] + H+ [extracellular] => H+ [cytoplasm] + acetate [extracellular]
   Genes: KLMA_40084

20086. antiport: acetate vs H+ [c]<=>[e]
   H+ [cytoplasm] + acetate [extracellular] => acetate [cytoplasm] + H+ [extracellular]
   Genes: KLMA_40084

20087. antiport: acetate vs H+ [c]<=>[e]
   acetate [cytoplasm] + H+ [extracellular] => H+ [cytoplasm] + acetate [extracellular]
   Genes: KLMA_50139

20088. antiport: acetate vs H+ [c]<=>[e]
   H+ [cytoplasm] + acetate [extracellular] => acetate [cytoplasm] + H+ [extracellular]
   Genes: KLMA_50139

20089. diffusion: acetate [c]<=>[m]
   acetate [cytoplasm] => acetate [mitochondrion]
   Genes: KLMA_60040

20090. diffusion: acetate [c]<=>[m]
   acetate [mitochondrion] => acetate [cytoplasm]
   Genes: KLMA_60040

20091. diffusion: acetate [e]<=>[c]
   acetate [cytoplasm] => acetate [extracellular]
   Genes: KLMA_80367

20092. diffusion: acetate [e]<=>[c]
   acetate [extracellular] => acetate [cytoplasm]
   Genes: KLMA_80367

20093. diffusion: acetate [e]<=>[c]
   acetate [cytoplasm] => acetate [extracellular]
   Genes: KLMA_50592

20094. diffusion: acetate [e]<=>[c]
   acetate [extracellular] => acetate [cytoplasm]
   Genes: KLMA_50592

20095. diffusion: acetate [e]<=>[c]
   acetate [cytoplasm] => acetate [extracellular]
   Genes: KLMA_10712

20096. diffusion: acetate [e]<=>[c]
   acetate [extracellular] => acetate [cytoplasm]
   Genes: KLMA_10712

20097. diffusion: acetate [e]<=>[c]
   acetate [cytoplasm] => acetate [extracellular]
   Genes: KLMA_50274

20098. diffusion: acetate [e]<=>[c]
   acetate [extracellular] => acetate [cytoplasm]
   Genes: KLMA_50274

20099. diffusion: acetate [e]<=>[c]
   acetate [cytoplasm] => acetate [extracellular]
   Genes: KLMA_20009

20100. diffusion: acetate [e]<=>[c]
   acetate [extracellular] => acetate [cytoplasm]
   Genes: KLMA_20009

20101. diffusion: acetate [e]<=>[c]
   acetate [cytoplasm] => acetate [extracellular]
   Genes: KLMA_20099

20102. diffusion: acetate [e]<=>[c]
   acetate [extracellular] => acetate [cytoplasm]
   Genes: KLMA_20099

20103. diffusion: acetate [e]<=>[c]
   acetate [cytoplasm] => acetate [extracellular]
   Genes: KLMA_70455

20104. diffusion: acetate [e]<=>[c]
   acetate [extracellular] => acetate [cytoplasm]
   Genes: KLMA_70455

20105. diffusion: acetate [e]<=>[c]
   acetate [cytoplasm] => acetate [extracellular]
   Genes: KLMA_20586

20106. diffusion: acetate [e]<=>[c]
   acetate [extracellular] => acetate [cytoplasm]
   Genes: KLMA_20586

20107. diffusion: acetate [e]<=>[c]
   acetate [cytoplasm] => acetate [extracellular]
   Genes: KLMA_20587

20108. diffusion: acetate [e]<=>[c]
   acetate [extracellular] => acetate [cytoplasm]
   Genes: KLMA_20587

20109. diffusion: acetate [e]<=>[c]
   acetate [cytoplasm] => acetate [extracellular]
   Genes: KLMA_20691

20110. diffusion: acetate [e]<=>[c]
   acetate [extracellular] => acetate [cytoplasm]
   Genes: KLMA_20691

20111. diffusion: acetate [e]<=>[c]
   acetate [cytoplasm] => acetate [extracellular]
   Genes: KLMA_60040

20112. diffusion: acetate [e]<=>[c]
   acetate [extracellular] => acetate [cytoplasm]
   Genes: KLMA_60040

20113. diffusion: acetate [e]<=>[c]
   acetate [cytoplasm] => acetate [extracellular]
   Genes: KLMA_20423

20114. diffusion: acetate [e]<=>[c]
   acetate [extracellular] => acetate [cytoplasm]
   Genes: KLMA_20423

20115. diffusion: acetate [e]<=>[c]
   acetate [cytoplasm] => acetate [extracellular]
   Genes: KLMA_20459

20116. diffusion: acetate [e]<=>[c]
   acetate [extracellular] => acetate [cytoplasm]
   Genes: KLMA_20459

20117. diffusion: acetate [m]=>[c]
   acetate [mitochondrion] => acetate [cytoplasm]
   Genes: KLMA_30208

20118. antiport: CDP vs CTP [m]<=>[c]
   CTP [cytoplasm] + CDP [mitochondrion] => CTP [mitochondrion] + CDP [cytoplasm]
   Genes: KLMA_60531

20119. antiport: CDP vs CTP [m]<=>[c]
   CTP [mitochondrion] + CDP [cytoplasm] => CTP [cytoplasm] + CDP [mitochondrion]
   Genes: KLMA_60531

20120. antiport: CDP vs CTP [m]<=>[c]
   CTP [cytoplasm] + CDP [mitochondrion] => CTP [mitochondrion] + CDP [cytoplasm]
   Genes: KLMA_30093

20121. antiport: CDP vs CTP [m]<=>[c]
   CTP [mitochondrion] + CDP [cytoplasm] => CTP [cytoplasm] + CDP [mitochondrion]
   Genes: KLMA_30093

20122. antiport: CDP vs CTP [m]<=>[c]
   CTP [cytoplasm] + CDP [mitochondrion] => CTP [mitochondrion] + CDP [cytoplasm]
   Genes: KLMA_20592

20123. antiport: CDP vs CTP [m]<=>[c]
   CTP [mitochondrion] + CDP [cytoplasm] => CTP [cytoplasm] + CDP [mitochondrion]
   Genes: KLMA_20592

20124. antiport: CDP vs CTP [m]<=>[c]
   CTP [cytoplasm] + CDP [mitochondrion] => CTP [mitochondrion] + CDP [cytoplasm]
   Genes: KLMA_50396

20125. antiport: CDP vs CTP [m]<=>[c]
   CTP [mitochondrion] + CDP [cytoplasm] => CTP [cytoplasm] + CDP [mitochondrion]
   Genes: KLMA_50396

20126. antiport: CDP vs CTP [m]<=>[c]
   CTP [cytoplasm] + CDP [mitochondrion] => CTP [mitochondrion] + CDP [cytoplasm]
   Genes: KLMA_80068

20127. antiport: CDP vs CTP [m]<=>[c]
   CTP [mitochondrion] + CDP [cytoplasm] => CTP [cytoplasm] + CDP [mitochondrion]
   Genes: KLMA_80068

20128. CTP transporting into nucleus
   CTP [cytoplasm] => CTP [nucleus]

20129. CTP transporting from nucleus
   CTP [nucleus] => CTP [cytoplasm]

20130. antiport: dTDP vs dTTP [m]<=>[c]
   dTTP [cytoplasm] + dTDP [mitochondrion] => dTDP [cytoplasm] + dTTP [mitochondrion]
   Genes: KLMA_60531

20131. antiport: dTDP vs dTTP [m]<=>[c]
   dTDP [cytoplasm] + dTTP [mitochondrion] => dTTP [cytoplasm] + dTDP [mitochondrion]
   Genes: KLMA_60531

20132. antiport: dTDP vs dTTP [m]<=>[c]
   dTTP [cytoplasm] + dTDP [mitochondrion] => dTDP [cytoplasm] + dTTP [mitochondrion]
   Genes: KLMA_30093

20133. antiport: dTDP vs dTTP [m]<=>[c]
   dTDP [cytoplasm] + dTTP [mitochondrion] => dTTP [cytoplasm] + dTDP [mitochondrion]
   Genes: KLMA_30093

20134. antiport: dTDP vs dTTP [m]<=>[c]
   dTTP [cytoplasm] + dTDP [mitochondrion] => dTDP [cytoplasm] + dTTP [mitochondrion]
   Genes: KLMA_20592

20135. antiport: dTDP vs dTTP [m]<=>[c]
   dTDP [cytoplasm] + dTTP [mitochondrion] => dTTP [cytoplasm] + dTDP [mitochondrion]
   Genes: KLMA_20592

20136. antiport: dTDP vs dTTP [m]<=>[c]
   dTTP [cytoplasm] + dTDP [mitochondrion] => dTDP [cytoplasm] + dTTP [mitochondrion]
   Genes: KLMA_50396

20137. antiport: dTDP vs dTTP [m]<=>[c]
   dTDP [cytoplasm] + dTTP [mitochondrion] => dTTP [cytoplasm] + dTDP [mitochondrion]
   Genes: KLMA_50396

20138. antiport: dTDP vs dTTP [m]<=>[c]
   dTTP [cytoplasm] + dTDP [mitochondrion] => dTDP [cytoplasm] + dTTP [mitochondrion]
   Genes: KLMA_80068

20139. antiport: dTDP vs dTTP [m]<=>[c]
   dTDP [cytoplasm] + dTTP [mitochondrion] => dTTP [cytoplasm] + dTDP [mitochondrion]
   Genes: KLMA_80068

20140. antiport: dTTP vs dTDP [e]<=>[c]
   dTTP [cytoplasm] + dTDP [extracellular] => dTDP [cytoplasm] + dTTP [extracellular]
   Genes: KLMA_60531

20141. antiport: dTTP vs dTDP [e]<=>[c]
   dTDP [cytoplasm] + dTTP [extracellular] => dTTP [cytoplasm] + dTDP [extracellular]
   Genes: KLMA_60531

20142. antiport: dTTP vs dTDP [e]<=>[c]
   dTTP [cytoplasm] + dTDP [extracellular] => dTDP [cytoplasm] + dTTP [extracellular]
   Genes: KLMA_30093

20143. antiport: dTTP vs dTDP [e]<=>[c]
   dTDP [cytoplasm] + dTTP [extracellular] => dTTP [cytoplasm] + dTDP [extracellular]
   Genes: KLMA_30093

20144. antiport: dTTP vs dTDP [e]<=>[c]
   dTTP [cytoplasm] + dTDP [extracellular] => dTDP [cytoplasm] + dTTP [extracellular]
   Genes: KLMA_20592

20145. antiport: dTTP vs dTDP [e]<=>[c]
   dTDP [cytoplasm] + dTTP [extracellular] => dTTP [cytoplasm] + dTDP [extracellular]
   Genes: KLMA_20592

20146. antiport: dTTP vs dTDP [e]<=>[c]
   dTTP [cytoplasm] + dTDP [extracellular] => dTDP [cytoplasm] + dTTP [extracellular]
   Genes: KLMA_80068

20147. antiport: dTTP vs dTDP [e]<=>[c]
   dTDP [cytoplasm] + dTTP [extracellular] => dTTP [cytoplasm] + dTDP [extracellular]
   Genes: KLMA_80068

20148. antiport: dTTP vs dTMP [e]<=>[c]
   dTTP [cytoplasm] + dTMP [extracellular] => dTMP [cytoplasm] + dTTP [extracellular]
   Genes: KLMA_60531

20149. antiport: dTTP vs dTMP [e]<=>[c]
   dTMP [cytoplasm] + dTTP [extracellular] => dTTP [cytoplasm] + dTMP [extracellular]
   Genes: KLMA_60531

20150. antiport: dTTP vs dTMP [e]<=>[c]
   dTTP [cytoplasm] + dTMP [extracellular] => dTMP [cytoplasm] + dTTP [extracellular]
   Genes: KLMA_30093

20151. antiport: dTTP vs dTMP [e]<=>[c]
   dTMP [cytoplasm] + dTTP [extracellular] => dTTP [cytoplasm] + dTMP [extracellular]
   Genes: KLMA_30093

20152. antiport: dTTP vs dTMP [e]<=>[c]
   dTTP [cytoplasm] + dTMP [extracellular] => dTMP [cytoplasm] + dTTP [extracellular]
   Genes: KLMA_20592

20153. antiport: dTTP vs dTMP [e]<=>[c]
   dTMP [cytoplasm] + dTTP [extracellular] => dTTP [cytoplasm] + dTMP [extracellular]
   Genes: KLMA_20592

20154. antiport: dTTP vs dTMP [e]<=>[c]
   dTTP [cytoplasm] + dTMP [extracellular] => dTMP [cytoplasm] + dTTP [extracellular]
   Genes: KLMA_80068

20155. antiport: dTTP vs dTMP [e]<=>[c]
   dTMP [cytoplasm] + dTTP [extracellular] => dTTP [cytoplasm] + dTMP [extracellular]
   Genes: KLMA_80068

20156. antiport: folate vs H+ [e]<=>[c]
   H+ [extracellular] + folate [cytoplasm] => H+ [cytoplasm] + folate [extracellular]
   Genes: KLMA_80068

20157. antiport: folate vs H+ [e]<=>[c]
   H+ [cytoplasm] + folate [extracellular] => H+ [extracellular] + folate [cytoplasm]
   Genes: KLMA_80068

20158. antiport: folate vs H+ [e]<=>[c]
   H+ [extracellular] + folate [cytoplasm] => H+ [cytoplasm] + folate [extracellular]
   Genes: KLMA_70354

20159. antiport: folate vs H+ [e]<=>[c]
   H+ [cytoplasm] + folate [extracellular] => H+ [extracellular] + folate [cytoplasm]
   Genes: KLMA_70354

20160. antiport: folate vs H+ [e]<=>[c]
   H+ [extracellular] + folate [cytoplasm] => H+ [cytoplasm] + folate [extracellular]
   Genes: KLMA_60531

20161. antiport: folate vs H+ [e]<=>[c]
   H+ [cytoplasm] + folate [extracellular] => H+ [extracellular] + folate [cytoplasm]
   Genes: KLMA_60531

20162. antiport: folate vs H+ [e]<=>[c]
   H+ [extracellular] + folate [cytoplasm] => H+ [cytoplasm] + folate [extracellular]
   Genes: KLMA_80106

20163. antiport: folate vs H+ [e]<=>[c]
   H+ [cytoplasm] + folate [extracellular] => H+ [extracellular] + folate [cytoplasm]
   Genes: KLMA_80106

20164. antiport: folate vs H+ [e]<=>[c]
   H+ [extracellular] + folate [cytoplasm] => H+ [cytoplasm] + folate [extracellular]
   Genes: KLMA_60041

20165. antiport: folate vs H+ [e]<=>[c]
   H+ [cytoplasm] + folate [extracellular] => H+ [extracellular] + folate [cytoplasm]
   Genes: KLMA_60041

20166. antiport: folate vs H+ [e]<=>[c]
   H+ [extracellular] + folate [cytoplasm] => H+ [cytoplasm] + folate [extracellular]
   Genes: KLMA_30093

20167. antiport: folate vs H+ [e]<=>[c]
   H+ [cytoplasm] + folate [extracellular] => H+ [extracellular] + folate [cytoplasm]
   Genes: KLMA_30093

20168. antiport: folate vs H+ [e]<=>[c]
   H+ [extracellular] + folate [cytoplasm] => H+ [cytoplasm] + folate [extracellular]
   Genes: KLMA_20795

20169. antiport: folate vs H+ [e]<=>[c]
   H+ [cytoplasm] + folate [extracellular] => H+ [extracellular] + folate [cytoplasm]
   Genes: KLMA_20795

20170. antiport: folate vs H+ [e]<=>[c]
   H+ [extracellular] + folate [cytoplasm] => H+ [cytoplasm] + folate [extracellular]
   Genes: KLMA_20485

20171. antiport: folate vs H+ [e]<=>[c]
   H+ [cytoplasm] + folate [extracellular] => H+ [extracellular] + folate [cytoplasm]
   Genes: KLMA_20485

20172. antiport: folate vs H+ [e]<=>[c]
   H+ [extracellular] + folate [cytoplasm] => H+ [cytoplasm] + folate [extracellular]
   Genes: KLMA_20592

20173. antiport: folate vs H+ [e]<=>[c]
   H+ [cytoplasm] + folate [extracellular] => H+ [extracellular] + folate [cytoplasm]
   Genes: KLMA_20592

20174. antiport: folate vs H+ [e]<=>[c]
   H+ [extracellular] + folate [cytoplasm] => H+ [cytoplasm] + folate [extracellular]
   Genes: KLMA_50433

20175. antiport: folate vs H+ [e]<=>[c]
   H+ [cytoplasm] + folate [extracellular] => H+ [extracellular] + folate [cytoplasm]
   Genes: KLMA_50433

20176. antiport: H+ vs L-homoserine [e]<=>[c]
   L-homoserine [cytoplasm] + H+ [extracellular] => H+ [cytoplasm] + L-homoserine [extracellular]
   Genes: KLMA_80174

20177. antiport: H+ vs L-homoserine [e]<=>[c]
   H+ [cytoplasm] + L-homoserine [extracellular] => L-homoserine [cytoplasm] + H+ [extracellular]
   Genes: KLMA_80174

20178. antiport: H+ vs L-homoserine [e]<=>[c]
   L-homoserine [cytoplasm] + H+ [extracellular] => H+ [cytoplasm] + L-homoserine [extracellular]
   Genes: KLMA_10789

20179. antiport: H+ vs L-homoserine [e]<=>[c]
   H+ [cytoplasm] + L-homoserine [extracellular] => L-homoserine [cytoplasm] + H+ [extracellular]
   Genes: KLMA_10789

20180. antiport: H+ vs L-homoserine [e]<=>[c]
   L-homoserine [cytoplasm] + H+ [extracellular] => H+ [cytoplasm] + L-homoserine [extracellular]
   Genes: KLMA_50233

20181. antiport: H+ vs L-homoserine [e]<=>[c]
   H+ [cytoplasm] + L-homoserine [extracellular] => L-homoserine [cytoplasm] + H+ [extracellular]
   Genes: KLMA_50233

20182. antiport: H+ vs linoleate [e]<=>[c]
   H+ [extracellular] + linoleate [cytoplasm] => H+ [cytoplasm] + linoleate [extracellular]
   Genes: KLMA_40084

20183. antiport: H+ vs linoleate [e]<=>[c]
   H+ [cytoplasm] + linoleate [extracellular] => H+ [extracellular] + linoleate [cytoplasm]
   Genes: KLMA_40084

20184. antiport: H+ vs linoleate [e]<=>[c]
   H+ [extracellular] + linoleate [cytoplasm] => H+ [cytoplasm] + linoleate [extracellular]
   Genes: KLMA_50139

20185. antiport: H+ vs linoleate [e]<=>[c]
   H+ [cytoplasm] + linoleate [extracellular] => H+ [extracellular] + linoleate [cytoplasm]
   Genes: KLMA_50139

20186. diffusion: linoleate [c]<=>[m]
   linoleate [cytoplasm] => linoleate [mitochondrion]
   Genes: KLMA_60040

20187. diffusion: linoleate [c]<=>[m]
   linoleate [mitochondrion] => linoleate [cytoplasm]
   Genes: KLMA_60040

20188. diffusion: linoleate [m]=>[c]
   linoleate [mitochondrion] => linoleate [cytoplasm]
   Genes: KLMA_30208

20189. antiport: H+ vs O-acetylcarnitine [c]<=>[m]
   H+ [mitochondrion] + O-acetylcarnitine [cytoplasm] => H+ [cytoplasm] + O-acetylcarnitine [mitochondrion]
   Genes: KLMA_80068

20190. antiport: H+ vs O-acetylcarnitine [c]<=>[m]
   H+ [cytoplasm] + O-acetylcarnitine [mitochondrion] => H+ [mitochondrion] + O-acetylcarnitine [cytoplasm]
   Genes: KLMA_80068

20191. antiport: H+ vs O-acetylcarnitine [c]<=>[m]
   H+ [mitochondrion] + O-acetylcarnitine [cytoplasm] => H+ [cytoplasm] + O-acetylcarnitine [mitochondrion]
   Genes: KLMA_70354

20192. antiport: H+ vs O-acetylcarnitine [c]<=>[m]
   H+ [cytoplasm] + O-acetylcarnitine [mitochondrion] => H+ [mitochondrion] + O-acetylcarnitine [cytoplasm]
   Genes: KLMA_70354

20193. antiport: H+ vs O-acetylcarnitine [c]<=>[m]
   H+ [mitochondrion] + O-acetylcarnitine [cytoplasm] => H+ [cytoplasm] + O-acetylcarnitine [mitochondrion]
   Genes: KLMA_60531

20194. antiport: H+ vs O-acetylcarnitine [c]<=>[m]
   H+ [cytoplasm] + O-acetylcarnitine [mitochondrion] => H+ [mitochondrion] + O-acetylcarnitine [cytoplasm]
   Genes: KLMA_60531

20195. antiport: H+ vs O-acetylcarnitine [c]<=>[m]
   H+ [mitochondrion] + O-acetylcarnitine [cytoplasm] => H+ [cytoplasm] + O-acetylcarnitine [mitochondrion]
   Genes: KLMA_80106

20196. antiport: H+ vs O-acetylcarnitine [c]<=>[m]
   H+ [cytoplasm] + O-acetylcarnitine [mitochondrion] => H+ [mitochondrion] + O-acetylcarnitine [cytoplasm]
   Genes: KLMA_80106

20197. antiport: H+ vs O-acetylcarnitine [c]<=>[m]
   H+ [mitochondrion] + O-acetylcarnitine [cytoplasm] => H+ [cytoplasm] + O-acetylcarnitine [mitochondrion]
   Genes: KLMA_60041

20198. antiport: H+ vs O-acetylcarnitine [c]<=>[m]
   H+ [cytoplasm] + O-acetylcarnitine [mitochondrion] => H+ [mitochondrion] + O-acetylcarnitine [cytoplasm]
   Genes: KLMA_60041

20199. antiport: H+ vs O-acetylcarnitine [c]<=>[m]
   H+ [mitochondrion] + O-acetylcarnitine [cytoplasm] => H+ [cytoplasm] + O-acetylcarnitine [mitochondrion]
   Genes: KLMA_30093

20200. antiport: H+ vs O-acetylcarnitine [c]<=>[m]
   H+ [cytoplasm] + O-acetylcarnitine [mitochondrion] => H+ [mitochondrion] + O-acetylcarnitine [cytoplasm]
   Genes: KLMA_30093

20201. antiport: H+ vs O-acetylcarnitine [c]<=>[m]
   H+ [mitochondrion] + O-acetylcarnitine [cytoplasm] => H+ [cytoplasm] + O-acetylcarnitine [mitochondrion]
   Genes: KLMA_20795

20202. antiport: H+ vs O-acetylcarnitine [c]<=>[m]
   H+ [cytoplasm] + O-acetylcarnitine [mitochondrion] => H+ [mitochondrion] + O-acetylcarnitine [cytoplasm]
   Genes: KLMA_20795

20203. antiport: H+ vs O-acetylcarnitine [c]<=>[m]
   H+ [mitochondrion] + O-acetylcarnitine [cytoplasm] => H+ [cytoplasm] + O-acetylcarnitine [mitochondrion]
   Genes: KLMA_20485

20204. antiport: H+ vs O-acetylcarnitine [c]<=>[m]
   H+ [cytoplasm] + O-acetylcarnitine [mitochondrion] => H+ [mitochondrion] + O-acetylcarnitine [cytoplasm]
   Genes: KLMA_20485

20205. antiport: H+ vs O-acetylcarnitine [c]<=>[m]
   H+ [mitochondrion] + O-acetylcarnitine [cytoplasm] => H+ [cytoplasm] + O-acetylcarnitine [mitochondrion]
   Genes: KLMA_50433

20206. antiport: H+ vs O-acetylcarnitine [c]<=>[m]
   H+ [cytoplasm] + O-acetylcarnitine [mitochondrion] => H+ [mitochondrion] + O-acetylcarnitine [cytoplasm]
   Genes: KLMA_50433

20207. antiport: H+ vs O-acetylcarnitine [c]<=>[m]
   H+ [mitochondrion] + O-acetylcarnitine [cytoplasm] => H+ [cytoplasm] + O-acetylcarnitine [mitochondrion]
   Genes: KLMA_50396

20208. antiport: H+ vs O-acetylcarnitine [c]<=>[m]
   H+ [cytoplasm] + O-acetylcarnitine [mitochondrion] => H+ [mitochondrion] + O-acetylcarnitine [cytoplasm]
   Genes: KLMA_50396

20209. antiport: H+ vs oleate [e]<=>[c]
   oleate [cytoplasm] + H+ [extracellular] => H+ [cytoplasm] + oleate [extracellular]
   Genes: KLMA_40084

20210. antiport: H+ vs oleate [e]<=>[c]
   H+ [cytoplasm] + oleate [extracellular] => oleate [cytoplasm] + H+ [extracellular]
   Genes: KLMA_40084

20211. antiport: H+ vs oleate [e]<=>[c]
   oleate [cytoplasm] + H+ [extracellular] => H+ [cytoplasm] + oleate [extracellular]
   Genes: KLMA_50139

20212. antiport: H+ vs oleate [e]<=>[c]
   H+ [cytoplasm] + oleate [extracellular] => oleate [cytoplasm] + H+ [extracellular]
   Genes: KLMA_50139

20213. diffusion: oleate [m]<=>[c]
   oleate [cytoplasm] => oleate [mitochondrion]
   Genes: KLMA_50482

20214. diffusion: oleate [m]<=>[c]
   oleate [mitochondrion] => oleate [cytoplasm]
   Genes: KLMA_50482

20215. antiport: H+ vs palmitoleate [e]<=>[c]
   palmitoleate [cytoplasm] + H+ [extracellular] => H+ [cytoplasm] + palmitoleate [extracellular]
   Genes: KLMA_40084

20216. antiport: H+ vs palmitoleate [e]<=>[c]
   H+ [cytoplasm] + palmitoleate [extracellular] => palmitoleate [cytoplasm] + H+ [extracellular]
   Genes: KLMA_40084

20217. antiport: H+ vs palmitoleate [e]<=>[c]
   palmitoleate [cytoplasm] + H+ [extracellular] => H+ [cytoplasm] + palmitoleate [extracellular]
   Genes: KLMA_50139

Subsystem: Transport